A KEGG organism pathway
Organism: Emydura macquarii macquarii (eastern short-necked turtle) (Eukaryotes > Animals > Reptiles > Testudines)
Derived from the reference map by orthology, which does not show that the pathway is active here.
Only part of this genome's gene assignments is listed here.

## Reaction sequence 1 (genes listed for only part of it)
(1) UDP-N-acetyl-alpha-D-glucosamine => N-Acetyl-D-mannosamine. UDP-N-acetyl-alpha-D-glucosamine + H2O <=> N-Acetyl-D-mannosamine + UDP (R00414, EC 3.2.1.183). Catalysed by bifunctional UDP-N-acetylglucosamine 2-epimerase / N-acetylmannosamine kinase: GNE (137156491).
(2) N-Acetyl-D-mannosamine => N-Acetyl-D-mannosamine 6-phosphate. ATP + N-Acetyl-D-mannosamine <=> ADP + N-Acetyl-D-mannosamine 6-phosphate (R02705, EC 2.7.1.60). Catalysed by bifunctional UDP-N-acetylglucosamine 2-epimerase / N-acetylmannosamine kinase: GNE.
(3) N-Acetyl-D-mannosamine 6-phosphate => N-Acetylneuraminate 9-phosphate. N-Acetylneuraminate 9-phosphate + Orthophosphate <=> N-Acetyl-D-mannosamine 6-phosphate + Phosphoenolpyruvate + H2O (R04435, EC 2.5.1.56, 2.5.1.57). Catalysed by sialic acid synthase: NANS (137156488).
(4) N-Acetylneuraminate 9-phosphate => N-Acetylneuraminate. N-Acetylneuraminate 9-phosphate + H2O <=> N-Acetylneuraminate + Orthophosphate (R01805, EC 3.1.3.29). Catalysed by N-acylneuraminate-9-phosphatase: NANP (137162753).
(5) N-Acetylneuraminate <=> CMP-N-acetylneuraminate. CTP + N-Acetylneuraminate <=> Diphosphate + CMP-N-acetylneuraminate (R01117, EC 2.7.7.43). Catalysed by N-acylneuraminate/3-deoxy-D-glycero-D-galacto-nononate cytidylyltransferase: CMAS (137160612).
(6) CMP-N-acetylneuraminate <=> CMP-N-glycoloylneuraminate. Reaction R01115.

## Reaction sequence 2 (genes listed for only part of it)
(1) alpha-D-Glucose => alpha-D-Glucose 6-phosphate. ATP + alpha-D-Glucose <=> ADP + alpha-D-Glucose 6-phosphate (R01786, EC 2.7.1.2). Catalysed by glucokinase: GCK (137151560).
(2) alpha-D-Glucose 6-phosphate => D-Glucose 1-phosphate. D-Glucose 1-phosphate <=> alpha-D-Glucose 6-phosphate (R00959, EC 5.4.2.2). Catalysed by phosphoglucomutase: PGM1 (137144997).
(3) D-Glucose 1-phosphate => UDP-glucose. Reaction R00289.

## Reaction sequence 3
(1) GDP-mannose => GDP-4-dehydro-6-deoxy-D-mannose. GDP-mannose <=> GDP-4-dehydro-6-deoxy-D-mannose + H2O (R00888, EC 4.2.1.47). Catalysed by GDPmannose 4,6-dehydratase: GMDS (137162698).
(2) GDP-4-dehydro-6-deoxy-D-mannose => GDP-L-fucose. GDP-L-fucose + NADP+ <=> GDP-4-dehydro-6-deoxy-D-mannose + NADPH + H+ (R05692, EC 1.1.1.271). Catalysed by GDP-L-fucose synthase: GFUS (137161070).

## Reaction sequence 4 (genes listed for only part of it)
(1) D-Fructose 6-phosphate => D-Glucosamine 6-phosphate. L-Glutamine + D-Fructose 6-phosphate <=> L-Glutamate + D-Glucosamine 6-phosphate (R00768, EC 2.6.1.16). Catalysed by glutamine---fructose-6-phosphate transaminase (isomerizing): GFPT1 (137151568), GFPT2 (137165360).
(2) D-Glucosamine 6-phosphate => N-Acetyl-D-glucosamine 6-phosphate. Acetyl-CoA + D-Glucosamine 6-phosphate <=> CoA + N-Acetyl-D-glucosamine 6-phosphate (R02058, EC 2.3.1.4). Catalysed by glucosamine-phosphate N-acetyltransferase: GNPNAT1 (137157503).
(3) N-Acetyl-D-glucosamine 6-phosphate => N-Acetyl-alpha-D-glucosamine 1-phosphate. Reaction R08193.
(4) N-Acetyl-alpha-D-glucosamine 1-phosphate => UDP-N-acetyl-alpha-D-glucosamine. UTP + N-Acetyl-alpha-D-glucosamine 1-phosphate <=> Diphosphate + UDP-N-acetyl-alpha-D-glucosamine (R00416, EC 2.7.7.23). Catalysed by UDP-N-acetylglucosamine/UDP-N-acetylgalactosamine diphosphorylase: UAP1 (137142982), UAP1L1 (137161964).

## Further reactions
  dTDP-glucose => dTDP-4-oxo-6-deoxy-D-glucose. dTDP-glucose <=> dTDP-4-oxo-6-deoxy-D-glucose + H2O (R06513, EC 4.2.1.46). Catalysed by dTDP-glucose 4,6-dehydratase: TGDS (137145920).
  D-Mannose 6-phosphate <=> D-Mannose 1-phosphate (R01818, EC 5.4.2.8). Catalysed by phosphomannomutase: PMM2 (137155184), PMM1 (137160767).
  N-Acetyl-alpha-D-galactosamine 1-phosphate => UDP-N-acetyl-D-galactosamine. UTP + N-Acetyl-alpha-D-galactosamine 1-phosphate <=> Diphosphate + UDP-N-acetyl-D-galactosamine (R10183, EC 2.7.7.83). Catalysed by UDP-N-acetylglucosamine/UDP-N-acetylgalactosamine diphosphorylase: UAP1, UAP1L1.
  D-Mannose 6-phosphate => 3-Deoxy-D-glycero-D-galacto-non-2-ulopyranosonate 9-phosphate. Phosphoenolpyruvate + D-Mannose 6-phosphate + H2O <=> 3-Deoxy-D-glycero-D-galacto-non-2-ulopyranosonate 9-phosphate + Orthophosphate (R11439, EC 2.5.1.132). Catalysed by sialic acid synthase: NANS.
  3-Deoxy-D-glycero-D-galacto-non-2-ulopyranosonate => CMP-3-deoxy-D-glycero-D-galacto-non-2-ulopyranosonate. CTP + 3-Deoxy-D-glycero-D-galacto-non-2-ulopyranosonate <=> Diphosphate + CMP-3-deoxy-D-glycero-D-galacto-non-2-ulopyranosonate (R11441, EC 2.7.7.92). Catalysed by N-acylneuraminate/3-deoxy-D-glycero-D-galacto-nononate cytidylyltransferase: CMAS.
  UDP-glucose => UDP-glucuronate. UDP-glucose + H2O + 2 NAD+ <=> UDP-glucuronate + 2 NADH + 2 H+ (R00286, EC 1.1.1.22). Catalysed by UDPglucose 6-dehydrogenase: UGDH (137142058).
  alpha-D-Galactose => alpha-D-Galactose 1-phosphate. ATP + alpha-D-Galactose <=> ADP + alpha-D-Galactose 1-phosphate (R01092, EC 2.7.1.6). Catalysed by galactokinase: GALK1 (137152711).
  UDP-glucose <=> UDP-alpha-D-galactose (R00291, EC 5.1.3.2). Catalysed by UDP-glucose 4-epimerase: GALE (137143857).
  L-Fucose 1-phosphate => GDP-L-fucose. GTP + L-Fucose 1-phosphate <=> Diphosphate + GDP-L-fucose (R01951, EC 2.7.7.30). Catalysed by fucose-1-phosphate guanylyltransferase: FPGT (137163230).
  N-Acetyl-D-galactosamine => N-Acetyl-alpha-D-galactosamine 1-phosphate. N-Acetyl-D-galactosamine + ATP <=> N-Acetyl-alpha-D-galactosamine 1-phosphate + ADP (R08967, EC 2.7.1.157). Catalysed by N-acetylgalactosamine kinase: GALK2 (137158151).

This pathway is Biosynthesis of nucleotide sugars - Emydura macquarii macquarii (eastern short-necked turtle).
KEGG pathway emq01250
Class: Pathway map

## Modules complete in this genome
  UDP-Glc biosynthesis, Glc => UDP-Glc (M00549)
  UDP-Gal biosynthesis, Gal => UDP-Gal (M00554)
  CMP-Neu5Ac/Neu5Gc biosynthesis, animals, UDP-GlcNAc => CMP-Neu5Ac => CMP-Neu5Gc (M00955)
  GDP-L-Fuc biosynthesis, GDP-Man => GDP-L-Fuc (M01016)
  UDP-GlcNAc biosynthesis, GlcNAc => UDP-GlcNAc (M01003)
  GDP-Man biosynthesis, Man => GDP-Man (M01015)
  GDP-Man biosynthesis, Fru-6P => GDP-Man (M01000)
